Pathway: Lipopolysaccharide biosynthesis - Burkholderia pseudomallei NCTC 13179
KEGG pathway bpk00540
Organism: Burkholderia pseudomallei NCTC 13179 (Prokaryotes > Bacteria > Betaproteobacteria > Burkholderia)
Genes are placed on KEGG's reference pathway by orthology. The organism may not use every step.
Class: Metabolism > Glycan biosynthesis and metabolism

KDO2-lipid A biosynthesis, Raetz pathway, LpxL-LpxM type (module M00060, partly present):
1) UDP-N-acetyl-alpha-D-glucosamine => UDP-3-O-(3-hydroxytetradecanoyl)-N-acetylglucosamine. (3R)-3-Hydroxytetradecanoyl-[acyl-carrier protein] + UDP-N-acetyl-alpha-D-glucosamine <=> Acyl-carrier protein + UDP-3-O-(3-hydroxytetradecanoyl)-N-acetylglucosamine (R04567, EC 2.3.1.129). Catalysed by UDP-N-acetylglucosamine acyltransferase: lpxA (BBK_2817).
2) UDP-3-O-(3-hydroxytetradecanoyl)-N-acetylglucosamine => UDP-3-O-(3-hydroxytetradecanoyl)-D-glucosamine. UDP-3-O-(3-hydroxytetradecanoyl)-N-acetylglucosamine + H2O <=> UDP-3-O-(3-hydroxytetradecanoyl)-D-glucosamine + Acetate (R04587, EC 3.5.1.108). Catalysed by UDP-3-O-[3-hydroxymyristoyl] N-acetylglucosamine deacetylase: BBK_2143, lpxC (BBK_1900).
3) UDP-3-O-(3-hydroxytetradecanoyl)-D-glucosamine => UDP-2,3-bis(3-hydroxytetradecanoyl)glucosamine. UDP-3-O-(3-hydroxytetradecanoyl)-D-glucosamine + (3R)-3-Hydroxytetradecanoyl-[acyl-carrier protein] <=> UDP-2,3-bis(3-hydroxytetradecanoyl)glucosamine + Acyl-carrier protein (R04550, EC 2.3.1.191). Catalysed by UDP-3-O-[3-hydroxymyristoyl] glucosamine N-acyltransferase: lpxD (BBK_2815).
4) UDP-2,3-bis(3-hydroxytetradecanoyl)glucosamine => Lipid X. UDP-2,3-bis(3-hydroxytetradecanoyl)glucosamine + H2O <=> UMP + Lipid X (R04549, EC 3.6.1.54). Catalysed by UDP-2,3-diacylglucosamine hydrolase: lpxH (BBK_2711).
5) UDP-2,3-bis(3-hydroxytetradecanoyl)glucosamine + Lipid X => Lipid A disaccharide. UDP-2,3-bis(3-hydroxytetradecanoyl)glucosamine + Lipid X <=> UDP + Lipid A disaccharide (R04606, EC 2.4.1.182). Catalysed by lipid-A-disaccharide synthase: lpxB (BBK_2818).
6) Lipid A disaccharide => 2,3,2'3'-Tetrakis(3-hydroxytetradecanoyl)-D-glucosaminyl-1,6-beta-D-glucosamine 1,4'-bisphosphate. ATP + Lipid A disaccharide <=> ADP + 2,3,2'3'-Tetrakis(3-hydroxytetradecanoyl)-D-glucosaminyl-1,6-beta-D-glucosamine 1,4'-bisphosphate (R04657, EC 2.7.1.130). Catalysed by tetraacyldisaccharide 4'-kinase: lpxK (BBK_627).
7) 2,3,2'3'-Tetrakis(3-hydroxytetradecanoyl)-D-glucosaminyl-1,6-beta-D-glucosamine 1,4'-bisphosphate => 3-Deoxy-D-manno-octulosonyl-lipid IV(A). 2,3,2'3'-Tetrakis(3-hydroxytetradecanoyl)-D-glucosaminyl-1,6-beta-D-glucosamine 1,4'-bisphosphate + CMP-3-deoxy-D-manno-octulosonate <=> 3-Deoxy-D-manno-octulosonyl-lipid IV(A) + CMP (R04658, EC 2.4.99.12). Catalysed by 3-deoxy-D-manno-octulosonic-acid transferase: BBK_2281.
8) 3-Deoxy-D-manno-octulosonyl-lipid IV(A) => KDO2-lipid IVA. 3-Deoxy-D-manno-octulosonyl-lipid IV(A) + CMP-3-deoxy-D-manno-octulosonate <=> KDO2-lipid IVA + CMP (R05074, EC 2.4.99.13). Catalysed by 3-deoxy-D-manno-octulosonic-acid transferase: BBK_2281.
9) KDO2-lipid IVA => Lauroyl-KDO2-lipid IV(A). Dodecanoyl-[acyl-carrier protein] + KDO2-lipid IVA <=> Lauroyl-KDO2-lipid IV(A) + Acyl-carrier protein (R05146, EC 2.3.1.241). Catalysed by Kdo2-lipid IVA lauroyltransferase/acyltransferase: BBK_1258.
10) Lauroyl-KDO2-lipid IV(A) => KDO2-lipid A. Reaction R05075. No gene is listed for this step.

Further reactions:
  Lipid IVB => Deacyl-lipid IVB. Lipid IVB + H2O <=> Deacyl-lipid IVB + (R)-3-Hydroxymyristic acid (R12198, EC 3.1.1.-). Catalysed by lipid A 3-O-deacylase: BBK_955.
  2,3,2'3'-Tetrakis(3-hydroxytetradecanoyl)-D-glucosaminyl-1,6-beta-D-glucosamine 1,4'-bisphosphate => Deacyl-lipid IVA. 2,3,2'3'-Tetrakis(3-hydroxytetradecanoyl)-D-glucosaminyl-1,6-beta-D-glucosamine 1,4'-bisphosphate + H2O <=> Deacyl-lipid IVA + (R)-3-Hydroxymyristic acid (R12199, EC 3.1.1.-). Catalysed by lipid A 3-O-deacylase: BBK_955.
  KDO2-lipid A => (S)-2-Hydroxymyristate-modified lipid A. KDO2-lipid A + 2-Oxoglutarate + Oxygen <=> (S)-2-Hydroxymyristate-modified lipid A + Succinate + CO2 (R12210, EC 1.14.11.-). Catalysed by beta-hydroxylase: BBK_4031.
  D-Arabinose 5-phosphate => 3-Deoxy-D-manno-octulosonate 8-phosphate. 3-Deoxy-D-manno-octulosonate 8-phosphate + Orthophosphate <=> Phosphoenolpyruvate + D-Arabinose 5-phosphate + H2O (R03254, EC 2.5.1.55). Catalysed by 2-dehydro-3-deoxyphosphooctonate aldolase (KDO 8-P synthase): kdsA (BBK_2160), kdsA (BBK_2687).
  3-Deoxy-D-manno-octulosonate 8-phosphate => 3-Deoxy-D-manno-octulosonate. 3-Deoxy-D-manno-octulosonate 8-phosphate + H2O <=> 3-Deoxy-D-manno-octulosonate + Orthophosphate (R03350, EC 3.1.3.45). Catalysed by 3-deoxy-D-manno-octulosonate 8-phosphate phosphatase (KDO 8-P phosphatase): BBK_2161, BBK_922.
  3-Deoxy-D-manno-octulosonate => CMP-3-deoxy-D-manno-octulosonate. CTP + 3-Deoxy-D-manno-octulosonate <=> Diphosphate + CMP-3-deoxy-D-manno-octulosonate (R03351, EC 2.7.7.38). Catalysed by 3-deoxy-manno-octulosonate cytidylyltransferase (CMP-KDO synthetase): kdsB (BBK_629).
  Sedoheptulose 7-phosphate <=> D-glycero-beta-D-manno-Heptose 7-phosphate (R05645, EC 5.3.1.28). Catalysed by D-sedoheptulose 7-phosphate isomerase: gmhA (BBK_1593), gmhA (BBK_2135).
  D-glycero-beta-D-manno-Heptose 7-phosphate => D-glycero-beta-D-manno-Heptose 1,7-bisphosphate. ATP + D-glycero-beta-D-manno-Heptose 7-phosphate <=> ADP + D-glycero-beta-D-manno-Heptose 1,7-bisphosphate (R05646, EC 2.7.1.167). Catalysed by D-glycero-beta-D-manno-heptose-7-phosphate kinase: rfaE (BBK_2436).
  D-glycero-beta-D-manno-Heptose 1,7-bisphosphate => D-glycero-beta-D-manno-Heptose 1-phosphate. D-glycero-beta-D-manno-Heptose 1,7-bisphosphate + H2O <=> D-glycero-beta-D-manno-Heptose 1-phosphate + Orthophosphate (R05647, EC 3.1.3.82). Catalysed by D-glycero-D-manno-heptose 1,7-bisphosphate phosphatase: BBK_819, gmhB (BBK_2137), BBK_5035.
  D-glycero-beta-D-manno-Heptose 1-phosphate => ADP-D-glycero-beta-D-manno-heptose. ATP + D-glycero-beta-D-manno-Heptose 1-phosphate <=> Diphosphate + ADP-D-glycero-beta-D-manno-heptose (R05644, EC 2.7.7.70). Catalysed by D-glycero-beta-D-manno-heptose 1-phosphate adenylyltransferase: rfaE (BBK_1068).
  ADP-D-glycero-beta-D-manno-heptose <=> ADP-L-glycero-beta-D-manno-heptose (R05176, EC 5.1.3.20). Catalysed by ADP-L-glycero-D-manno-heptose 6-epimerase: rfaD (BBK_2437).
  Sedoheptulose 7-phosphate <=> D-glycero-alpha-D-manno-Heptose 7-phosphate (R09769, EC 5.3.1.28). Catalysed by D-sedoheptulose 7-phosphate isomerase: gmhA.
  D-glycero-alpha-D-manno-Heptose 7-phosphate => D-glycero-alpha-D-manno-Heptose 1,7-bisphosphate. D-glycero-alpha-D-manno-Heptose 7-phosphate + ATP <=> D-glycero-alpha-D-manno-Heptose 1,7-bisphosphate + ADP (R09770, EC 2.7.1.168). Catalysed by D-glycero-alpha-D-manno-heptose-7-phosphate kinase: BBK_2134.
  D-glycero-alpha-D-manno-Heptose 1,7-bisphosphate => D-glycero-alpha-D-manno-Heptose 1-phosphate. D-glycero-alpha-D-manno-Heptose 1,7-bisphosphate + H2O <=> D-glycero-alpha-D-manno-Heptose 1-phosphate + Orthophosphate (R09771, EC 3.1.3.83). Catalysed by D-glycero-D-manno-heptose 1,7-bisphosphate phosphatase: BBK_819, gmhB, BBK_5035.
  Octadecanoyl-[acyl-carrier protein] + H. pylori KDO2-lipid IVA <=> Stearoyl-KDO2-lipid IVA + Acyl-carrier protein (R12193, EC 2.3.1.-). Catalysed by Kdo2-lipid IVA lauroyltransferase/acyltransferase: BBK_1258.
  D-Arabinose 5-phosphate <=> D-Ribulose 5-phosphate (R01530, EC 5.3.1.13). Catalysed by arabinose-5-phosphate isomerase: BBK_2162, BBK_921.
  3-Deoxy-D-manno-octulosonyl-lipid IV(A) + CMP-3-deoxy-D-manno-octulosonate <=> Di[3-deoxy-D-manno-octulosonyl]-lipid IV(A) + CMP (R06285, EC 2.4.99.13). Catalysed by 3-deoxy-D-manno-octulosonic-acid transferase: BBK_2281.
  D-glycero-alpha-D-manno-Heptose 1-phosphate + GTP <=> GDP-D-glycero-alpha-D-manno-heptose + Diphosphate (R09772, EC 2.7.7.71). Catalysed by D-glycero-alpha-D-manno-heptose 1-phosphate guanylyltransferase: BBK_2136.

Other genes on the map:
  rfaC (BBK_2362): lipopolysaccharide heptosyltransferase I [K02841; EC 2.4.99.23]
  rfaC (BBK_2279): lipopolysaccharide heptosyltransferase I [K02841; EC 2.4.99.23]
  rfaF (BBK_716): lipopolysaccharide heptosyltransferase II [K02843; EC 2.4.99.24]
  BBK_392: glycosyltransferase 9 family protein [K02849; EC 2.4.99.25]
